One subsystem of SRR9220025.asm1 (Gibbons-Lab/2021_microbiome_course_data), a genome-scale metabolic model of an organism or community that the file does not name: 11 reactions.
The model file names no subsystems; reactions are grouped by the subsystem or pathway that their identifiers have in BiGG, VMH, KEGG or MetaCyc, so a group may be only a fragment of its pathway.

- 1,4-alpha-D-glucan [extracellular space] → 1,4-alpha-D-glucan [periplasm]. 1,4-alpha-D-glucan transport via diffusion (extracellular to periplasm) irreversible (EC 2.4.1.161), no gene assigned. MetaNetX MNXR94694.
- 5-Aminopentanoate [extracellular space] ⇌ 5-Aminopentanoate [periplasm]. D amino valeric acid transport via diffusion  extracellular to periplasm, no gene assigned.
- Cellulose (n=4 repeating units) [periplasm] → Cellulose (n=4 repeating units) [extracellular space]. Cellulose export system, no gene assigned.
- Fe(III)dicitrate [extracellular space] + H+ [periplasm] → Fe(III)dicitrate [periplasm] + H+ [cytosol]. Ferric-dicitrate transport via ton system (extracellular), no gene assigned. MetaNetX MNXR99509.
- Fe-enterobactin [extracellular space] + H+ [periplasm] → Fe-enterobactin [periplasm] + H+ [cytosol]. Fe-enterobactin transport via ton system (extracellular), no gene assigned. MetaNetX MNXR99549.
- Hexadecanoate (n-C16:0) [extracellular space] → Hexadecanoate (n-C16:0) [periplasm]. Hexadecanoate transport via facilitated irreversible diffusion (extracellular to periplasm), no gene assigned. Rhea 45256, 45257; MetaNetX MNXR99101.
- Maltose [extracellular space] → Maltose [periplasm]. MaltoseMaltotriose transport via diffusion (extracellular to periplasm) irreversible, no gene assigned. Rhea 33171, 33172; MetaNetX MNXR101364.
- Octadecanoate (n-C18:0) [extracellular space] → Octadecanoate (n-C18:0) [periplasm]. Octadecanoate transport via facilitated irreversible diffusion (extracellular to periplasm), no gene assigned. Rhea 39807, 39808; MetaNetX MNXR99109.
- Octadecenoate (n-C18:1) [extracellular space] → Octadecenoate (n-C18:1) [periplasm]. Octadecenoate (n-C18:1) transport via facilitated irreversible diffusion (extracellular to periplasm), no gene assigned. Rhea 33655, 33656; MetaNetX MNXR99110.
- H+ [periplasm] + Salmochelin-S4-Fe-III [extracellular space] → H+ [cytosol] + Salmochelin-S4-Fe-III [periplasm]. Salmochelin S4 Fe III transport via ton system extracellular, no gene assigned. MetaNetX MNXR104258.
- Tetradecanoate (n-C14:0) [extracellular space] → Tetradecanoate (n-C14:0) [periplasm]. Tetradecanoate transport via facilitated irreversible diffusion (extracellular to periplasm), no gene assigned. MetaNetX MNXR99092.

Subsystem: Transport, Outer Membrane